Organism: Homo sapiens
Category: Metabolic

Summary:
A triglyceride (TG, triacylglycerol, TAG, or triacylglyceride) is an ester derived from glycerol and three fatty acids. Triglycerides are the main constituents of body fat in humans and other animals, as well as vegetable fat. They are also present in the blood to enable the bidirectional transference of adipose fat and blood glucose from the liver, and are a major component of human skin oils. (Wikipedia) De novo biosynthesis of triglycerides is also known as the phosphatidic acid pathway, and it is mainly associated with the liver and adipose tissue. All membrane-localized enzymes are coloured dark green in the image. First, dihydroxyacetone phosphate (or glycerone phosphate) from glycolysis is used by the cytosolic enzyme glycerol-3-phosphate dehydrogenase [NAD(+)] to synthesize sn-glycerol 3-phosphate. Second, the mitochondrial outer membrane enzyme glycerol-3-phosphate acyltransferase esterifies an acyl-group to the sn-1 position of sn-glycerol 3-phosphate to form 1-acyl-sn-glycerol 3-phosphate (lysophosphatidic acid or LPA). The next three steps are localized to the endoplasmic reticulum membrane. The enzyme 1-acyl-sn-glycerol-3-phosphate acyltransferase converts LPA into phosphatidic acid (1,2-diacyl-sn-glycerol 3-phosphate) by esterifying an acyl-group to the sn-2 position of the glycerol backbone. Next, magnesium-dependent phosphatidate phosphatase catalyzes the conversion of phosphatidic acid into diacylglycerol. Last, the enzyme diacylglycerol O-acyltransferase synthesizes triacylglycerol from diacylglycerol and a fatty acyl-CoA.

Reactions and transport:
1. NADH + Dihydroxyacetone phosphate + Hydrogen Ion => NAD + Glycerol 3-phosphate; catalysed by Glycerol-3-phosphate dehydrogenase [NAD(+)], cytoplasmic (GPD1)
2. Docosadienoyl-CoA + Glycerol 3-phosphate => Coenzyme A + LPA(22:2(13Z,16Z)/0:0); catalysed by Glycerol-3-phosphate acyltransferase 1, mitochondrial (GPAM)
3. Docosahexaenoyl-CoA + LPA(22:2(13Z,16Z)/0:0) => Coenzyme A + PA(22:2(13Z,16Z)/22:6(4Z,7Z,10Z,13Z,16Z,19Z)); catalysed by 1-acyl-sn-glycerol-3-phosphate acyltransferase alpha (AGPAT1)
4. Water + PA(22:2(13Z,16Z)/22:6(4Z,7Z,10Z,13Z,16Z,19Z)) => Phosphate + DG(22:2(13Z,16Z)/22:6(4Z,7Z,10Z,13Z,16Z,19Z)/0:0); catalysed by Phosphatidate phosphatase LPIN1 (LPIN1)
5. Eicosatetraenoyl-CoA + DG(22:2(13Z,16Z)/22:6(4Z,7Z,10Z,13Z,16Z,19Z)/0:0) => Coenzyme A + TG(22:2(13Z,16Z)/22:6(4Z,7Z,10Z,13Z,16Z,19Z)/20:4(8Z,11Z,14Z,17Z)); catalysed by Diacylglycerol O-acyltransferase 1 (DGAT1)

Linked pathways:
Glycolysis via Dihydroxyacetone phosphate

Proteins:
Glycerol-3-phosphate acyltransferase 1, mitochondrial (GPAM, Q9HCL2); Glycerol-3-phosphate dehydrogenase [NAD(+)], cytoplasmic (GPD1, P21695); 1-acyl-sn-glycerol-3-phosphate acyltransferase alpha (AGPAT1, Q99943); Diacylglycerol O-acyltransferase 1 (DGAT1, O75907); Phosphatidate phosphatase LPIN1 (LPIN1, Q14693)

Metabolites:
Coenzyme A; DG(22:2(13Z,16Z)/22:6(4Z,7Z,10Z,13Z,16Z,19Z)/0:0); Dihydroxyacetone phosphate; Docosadienoyl-CoA; Docosahexaenoyl-CoA; Eicosatetraenoyl-CoA; Glycerol 3-phosphate; Hydrogen Ion; LPA(22:2(13Z,16Z)/0:0); NAD; NADH; PA(22:2(13Z,16Z)/22:6(4Z,7Z,10Z,13Z,16Z,19Z)); Phosphate; TG(22:2(13Z,16Z)/22:6(4Z,7Z,10Z,13Z,16Z,19Z)/20:4(8Z,11Z,14Z,17Z)); Water

References:
PMID 18238778, PMID 21873652, PMID 16214399, PMID 8944226, PMID 24549054, PMID 7772607, PMID 14702039, PMID 17974005

Pathway: De Novo Triacylglycerol Biosynthesis TG(22:2(13Z,16Z)/22:6(4Z,7Z,10Z,13Z,16Z,19Z)/20:4(8Z,11Z,14Z,17Z)) (SMP0025215, PW026090)